Tryptophan metabolism in Streptococcus pneumoniae GA44452
Subsystem of AGORA2 Streptococcus pneumoniae GA44452, a genome-scale metabolic model of Streptococcus pneumoniae GA44452, version 2.01. It holds 8 reactions and 11 genes.

- chorismate + L-glutamine → anthranilate + L-glutamate + proton + Pyruvate in the cytosol. anthranilate synthase (EC 4.1.3.27), encoded by 760825.3.1799_2.peg or 760825.3.1800_1.peg.
- anthranilate + 5-Phospho-alpha-D-ribose 1-diphosphate → Diphosphate + N-(5-Phospho-D-ribosyl)anthranilate in the cytosol. anthranilate phosphoribosyltransferase (EC 2.4.2.18), encoded by 760825.3.1798_5.peg.
- N-(5-Phospho-D-ribosyl)anthranilate ⇌ 1-(2-Carboxyphenylamino)-1-deoxy-D-ribulose 5-phosphate in the cytosol. phosphoribosylanthranilate isomerase (EC 5.3.1.24), encoded by 760825.3.1796_6.peg.
- 1-(2-Carboxyphenylamino)-1-deoxy-D-ribulose 5-phosphate + proton → C-(3-Indolyl)-glycerol 3-phosphate + Carbon dioxide + Water in the cytosol. indole-3-glycerol-phosphate synthase (EC 4.1.1.48), encoded by 760825.3.1797_9.peg.
- C-(3-Indolyl)-glycerol 3-phosphate + L-serine → Glyceraldehyde 3-phosphate + Water + L-tryptophan in the cytosol. tryptophan synthase (indoleglycerol phosphate) (EC 4.2.1.20), encoded by 760825.3.1794_10.peg or 760825.3.1795_11.peg.
- C-(3-Indolyl)-glycerol 3-phosphate ⇌ Glyceraldehyde 3-phosphate + Indole in the cytosol. (1S,2R)-1-C-(indol-3-yl)glycerol 3-phosphate (EC 4.2.1.20), encoded by SPAR84_RS11925 and SPAR84_RS11920.
- Indole + L-serine → Water + L-tryptophan in the cytosol. tryptophan synthase (indole) (EC 4.2.1.122, 4.2.1.20), encoded by SPAR84_RS11920 and SPAR84_RS11925.
- chorismate + Ammonium → anthranilate + Water + proton + Pyruvate in the cytosol. anthranilate synthase 2 (EC 4.1.3.27), encoded by SPAR84_RS11950 and SPAR84_RS11945.